# Biosynthesis of secondary metabolites - Candidatus Sodalis pierantonii (part 1 of 2)
KEGG pathway pes01110
Organism: Candidatus Sodalis pierantonii (Prokaryotes > Bacteria > Enterobacteria > Sodalis)
The steps and any description are KEGG's general ones. This genome's genes are matched to them by orthology.
Class: Pathway map

Riboflavin biosynthesis, plants and bacteria, GTP => riboflavin/FMN/FAD (module M00125, complete in this genome)
(1) GTP <=> 2,5-Diamino-6-(5-phospho-D-ribosylamino)pyrimidin-4(3H)-one. GTP + 4 H2O <=> Formate + 2,5-Diamino-6-(5-phospho-D-ribosylamino)pyrimidin-4(3H)-one + 2 Orthophosphate (R00425, EC 3.5.4.25). Catalysed by GTP cyclohydrolase II: ribA (SOPEG_2538).
(2) 2,5-Diamino-6-(5-phospho-D-ribosylamino)pyrimidin-4(3H)-one <=> 5-Amino-6-(5'-phosphoribosylamino)uracil. 2,5-Diamino-6-(5-phospho-D-ribosylamino)pyrimidin-4(3H)-one + H2O <=> 5-Amino-6-(5'-phosphoribosylamino)uracil + Ammonia (R03459, EC 3.5.4.26). Catalysed by diaminohydroxyphosphoribosylaminopyrimidine deaminase / 5-amino-6-(5-phosphoribosylamino)uracil reductase: ribD (SOPEG_4028).
(3) 5-Amino-6-(5'-phosphoribosylamino)uracil <=> 5-Amino-6-(5'-phospho-D-ribitylamino)uracil. 5-Amino-6-(5'-phospho-D-ribitylamino)uracil + NADP+ <=> 5-Amino-6-(5'-phosphoribosylamino)uracil + NADPH + H+ (R03458, EC 1.1.1.193). Catalysed by diaminohydroxyphosphoribosylaminopyrimidine deaminase / 5-amino-6-(5-phosphoribosylamino)uracil reductase: ribD.
(4) 5-Amino-6-(5'-phospho-D-ribitylamino)uracil <=> 5-Amino-6-(1-D-ribitylamino)uracil. 5-Amino-6-(5'-phospho-D-ribitylamino)uracil + H2O <=> 5-Amino-6-(1-D-ribitylamino)uracil + Orthophosphate (R07280, EC 3.1.3.104). Catalysed by FMN hydrolase / 5-amino-6-(5-phospho-D-ribitylamino)uracil phosphatase: yigB (SOPEG_0327).
(5) New starting compound: D-Ribulose 5-phosphate <=> L-3,4-Dihydroxybutan-2-one 4-phosphate. D-Ribulose 5-phosphate <=> L-3,4-Dihydroxybutan-2-one 4-phosphate + Formate (R07281, EC 4.1.99.12). Catalysed by 3,4-dihydroxy 2-butanone 4-phosphate synthase: ribB (SOPEG_1171).
(6) 5-Amino-6-(1-D-ribitylamino)uracil + L-3,4-Dihydroxybutan-2-one 4-phosphate <=> 6,7-Dimethyl-8-(D-ribityl)lumazine. 5-Amino-6-(1-D-ribitylamino)uracil + L-3,4-Dihydroxybutan-2-one 4-phosphate <=> 6,7-Dimethyl-8-(D-ribityl)lumazine + 2 H2O + Orthophosphate (R04457, EC 2.5.1.78). Catalysed by 6,7-dimethyl-8-ribityllumazine synthase: ribE (SOPEG_4027).
(7) 6,7-Dimethyl-8-(D-ribityl)lumazine <=> Riboflavin. 2 6,7-Dimethyl-8-(D-ribityl)lumazine <=> Riboflavin + 5-Amino-6-(1-D-ribitylamino)uracil (R00066, EC 2.5.1.9). Catalysed by riboflavin synthase: ribC (SOPEG_2374).
(8) Riboflavin <=> FMN. ATP + Riboflavin <=> ADP + FMN (R00549, EC 2.7.1.26). Catalysed by riboflavin kinase / FMN adenylyltransferase: ribF (SOPEG_1367).
(9) FMN <=> FAD. ATP + FMN <=> Diphosphate + FAD (R00161, EC 2.7.7.2). Catalysed by riboflavin kinase / FMN adenylyltransferase: ribF.

Siroheme biosynthesis, glutamyl-tRNA => siroheme (module M00846, complete in this genome)
(1) L-Glutamyl-tRNA(Glu) <=> (S)-4-Amino-5-oxopentanoate. L-Glutamyl-tRNA(Glu) + NADPH + H+ <=> (S)-4-Amino-5-oxopentanoate + tRNA(Glu) + NADP+ (R04109, EC 1.2.1.70). Catalysed by glutamyl-tRNA reductase: hemA (SOPEG_2481).
(2) (S)-4-Amino-5-oxopentanoate <=> 5-Aminolevulinate. 5-Aminolevulinate <=> (S)-4-Amino-5-oxopentanoate (R02272, EC 5.4.3.8). Catalysed by glutamate-1-semialdehyde 2,1-aminomutase: hemL (SOPEG_0986).
(3) 5-Aminolevulinate <=> Porphobilinogen. 2 5-Aminolevulinate <=> Porphobilinogen + 2 H2O (R00036, EC 4.2.1.24). Catalysed by porphobilinogen synthase: hemB (SOPEG_1510).
(4) Porphobilinogen <=> Hydroxymethylbilane. 4 Porphobilinogen + H2O <=> Hydroxymethylbilane + 4 Ammonia (R00084, EC 2.5.1.61). Catalysed by hydroxymethylbilane synthase: hemC (SOPEG_0333).
(5) Hydroxymethylbilane <=> Uroporphyrinogen III. Hydroxymethylbilane <=> Uroporphyrinogen III + H2O (R03165, EC 4.2.1.75). Catalysed by uroporphyrinogen-III synthase: hemD (SOPEG_0334).
(6) Uroporphyrinogen III <=> Precorrin 2. 2 S-Adenosyl-L-methionine + Uroporphyrinogen III <=> 2 S-Adenosyl-L-homocysteine + Precorrin 2 (R03194, EC 2.1.1.107). Catalysed by uroporphyrin-III C-methyltransferase / precorrin-2 dehydrogenase / sirohydrochlorin ferrochelatase: cysG (SOPEG_1019); uroporphyrin-III C-methyltransferase: hemX (SOPEG_0335).
(7) Precorrin 2 <=> Sirohydrochlorin. Precorrin 2 + NAD+ <=> Sirohydrochlorin + NADH + H+ (R03947, EC 1.3.1.76). Catalysed by uroporphyrin-III C-methyltransferase / precorrin-2 dehydrogenase / sirohydrochlorin ferrochelatase: cysG.
(8) Sirohydrochlorin <=> Siroheme. Siroheme + 2 H+ <=> Fe2+ + Sirohydrochlorin (R02864, EC 4.99.1.4). Catalysed by uroporphyrin-III C-methyltransferase / precorrin-2 dehydrogenase / sirohydrochlorin ferrochelatase: cysG.

Shikimate pathway, phosphoenolpyruvate + erythrose-4P => chorismate (module M00022, complete in this genome)
(1) Phosphoenolpyruvate + D-Erythrose 4-phosphate <=> 2-Dehydro-3-deoxy-D-arabino-heptonate 7-phosphate. Phosphoenolpyruvate + D-Erythrose 4-phosphate + H2O <=> 2-Dehydro-3-deoxy-D-arabino-heptonate 7-phosphate + Orthophosphate (R01826, EC 2.5.1.54). Catalysed by 3-deoxy-7-phosphoheptulonate synthase: aroF (SOPEG_0747).
(2) 2-Dehydro-3-deoxy-D-arabino-heptonate 7-phosphate <=> 3-Dehydroquinate. 2-Dehydro-3-deoxy-D-arabino-heptonate 7-phosphate <=> 3-Dehydroquinate + Orthophosphate (R03083, EC 4.2.3.4). Catalysed by 3-dehydroquinate synthase: aroB (SOPEG_0273).
(3) 3-Dehydroquinate <=> 3-Dehydroshikimate. 3-Dehydroquinate <=> 3-Dehydroshikimate + H2O (R03084, EC 4.2.1.10). Catalysed by 3-dehydroquinate dehydratase II: aroQ (SOPEG_3693).
(4) 3-Dehydroshikimate <=> Shikimate. Shikimate + NADP+ <=> 3-Dehydroshikimate + NADPH + H+ (R02413, EC 1.1.1.25). Catalysed by shikimate dehydrogenase: aroE (SOPEG_0352).
(5) Shikimate <=> Shikimate 3-phosphate. ATP + Shikimate <=> ADP + Shikimate 3-phosphate (R02412, EC 2.7.1.71). Catalysed by shikimate kinase: aroK (SOPEG_0274), aroL1 (SOPEG_0820), aroL2 (SOPEG_3182).
(6) Shikimate 3-phosphate <=> 5-O-(1-Carboxyvinyl)-3-phosphoshikimate. Phosphoenolpyruvate + Shikimate 3-phosphate <=> Orthophosphate + 5-O-(1-Carboxyvinyl)-3-phosphoshikimate (R03460, EC 2.5.1.19). Catalysed by 3-phosphoshikimate 1-carboxyvinyltransferase: aroA (SOPEG_2046).
(7) 5-O-(1-Carboxyvinyl)-3-phosphoshikimate <=> Chorismate. 5-O-(1-Carboxyvinyl)-3-phosphoshikimate <=> Chorismate + Orthophosphate (R01714, EC 4.2.3.5). Catalysed by chorismate synthase: aroC (SOPEG_2888).

Threonine biosynthesis, aspartate => homoserine => threonine (module M00018, complete in this genome)
(1) L-Aspartate <=> 4-Phospho-L-aspartate. ATP + L-Aspartate <=> ADP + 4-Phospho-L-aspartate (R00480, EC 2.7.2.4). Catalysed by bifunctional aspartokinase / homoserine dehydrogenase 1: thrA (SOPEG_1355).
(2) 4-Phospho-L-aspartate <=> L-Aspartate 4-semialdehyde. L-Aspartate 4-semialdehyde + Orthophosphate + NADP+ <=> 4-Phospho-L-aspartate + NADPH + H+ (R02291, EC 1.2.1.11). Catalysed by aspartate-semialdehyde dehydrogenase: asd (SOPEG_0311).
(3) L-Aspartate 4-semialdehyde <=> L-Homoserine. L-Homoserine + NAD+ <=> L-Aspartate 4-semialdehyde + NADH + H+ (R01773, EC 1.1.1.3). Catalysed by bifunctional aspartokinase / homoserine dehydrogenase 1: thrA. Alternatively: L-Homoserine + NADP+ <=> L-Aspartate 4-semialdehyde + NADPH + H+ (R01775, EC 1.1.1.3). Catalysed by bifunctional aspartokinase / homoserine dehydrogenase 1: thrA.
(4) L-Homoserine <=> O-Phospho-L-homoserine. ATP + L-Homoserine <=> ADP + O-Phospho-L-homoserine (R01771, EC 2.7.1.39). Catalysed by homoserine kinase: thrB (SOPEG_1356).
(5) O-Phospho-L-homoserine <=> L-Threonine. O-Phospho-L-homoserine + H2O <=> L-Threonine + Orthophosphate (R01466, EC 4.2.3.1). Catalysed by threonine synthase: thrC (SOPEG_1357).

Pantothenate biosynthesis, valine/L-aspartate => pantothenate (module M00119, complete in this genome)
(1) L-Valine <=> 3-Methyl-2-oxobutanoic acid. L-Valine + 2-Oxoglutarate <=> 3-Methyl-2-oxobutanoic acid + L-Glutamate (R01214, EC 2.6.1.42). Catalysed by branched-chain amino acid aminotransferase: ilvE (SOPEG_0393).
(2) 3-Methyl-2-oxobutanoic acid <=> 2-Dehydropantoate. 5,10-Methylenetetrahydrofolate + 3-Methyl-2-oxobutanoic acid + H2O <=> Tetrahydrofolate + 2-Dehydropantoate (R01226, EC 2.1.2.11). Catalysed by 3-methyl-2-oxobutanoate hydroxymethyltransferase: panB (SOPEG_0948).
(3) 2-Dehydropantoate <=> (R)-Pantoate. (R)-Pantoate + NADP+ <=> 2-Dehydropantoate + NADPH + H+ (R02472, EC 1.1.1.169). Catalysed by 2-dehydropantoate 2-reductase: SOPEG_3713.
(4) New starting compound: L-Aspartate <=> beta-Alanine. L-Aspartate <=> beta-Alanine + CO2 (R00489, EC 4.1.1.11). Catalysed by aspartate 1-decarboxylase: panD (SOPEG_0946).
(5) (R)-Pantoate + beta-Alanine <=> Pantothenate. ATP + (R)-Pantoate + beta-Alanine <=> AMP + Diphosphate + Pantothenate (R02473, EC 6.3.2.1). Catalysed by pantoate--beta-alanine ligase: panC (SOPEG_0947).

Cysteine biosynthesis, serine => cysteine (module M00021, complete in this genome)
(1) L-Serine <=> O-Acetyl-L-serine. L-Serine + Acetyl-CoA <=> O-Acetyl-L-serine + CoA (R00586, EC 2.3.1.30). Catalysed by serine O-acetyltransferase: cysE (SOPEG_0898).
(2) O-Acetyl-L-serine + Hydrogen sulfide <=> L-Cysteine. O-Acetyl-L-serine + Hydrogen sulfide <=> L-Cysteine + Acetate (R00897, EC 2.5.1.47). Catalysed by cysteine synthase: cysK (SOPEG_2972), SOPEG_3999, SOPEG_4042.

Heme biosynthesis, plants and bacteria, glutamate => heme (module M00121, partly present)
(1) L-Glutamate <=> L-Glutamyl-tRNA(Glu). tRNA(Glu) + L-Glutamate + ATP <=> L-Glutamyl-tRNA(Glu) + Diphosphate + AMP (R05578, EC 6.1.1.17). Catalysed by glutamyl-tRNA synthetase: gltX (SOPEG_2927).
(2) L-Glutamyl-tRNA(Glu) <=> (S)-4-Amino-5-oxopentanoate. Reaction R04109 (hemA), as in step 1 of module M00846.
(3) (S)-4-Amino-5-oxopentanoate <=> 5-Aminolevulinate. Reaction R02272 (hemL), as in step 2 of module M00846.
(4) 5-Aminolevulinate <=> Porphobilinogen. Reaction R00036 (hemB), as in step 3 of module M00846.
(5) Porphobilinogen <=> Hydroxymethylbilane. Reaction R00084 (hemC), as in step 4 of module M00846.
(6) Hydroxymethylbilane <=> Uroporphyrinogen III. Reaction R03165 (hemD), as in step 5 of module M00846.
(7) Uroporphyrinogen III <=> Coproporphyrinogen III. Reaction R03197. No gene is listed for this step.
(8) Coproporphyrinogen III <=> Protoporphyrinogen IX. Coproporphyrinogen III + Oxygen <=> Protoporphyrinogen IX + 2 CO2 + 2 H2O (R03220, EC 1.3.3.3). Catalysed by coproporphyrinogen III oxidase: hemF (SOPEG_2988).
(9) Protoporphyrinogen IX <=> Protoporphyrin. Protoporphyrinogen IX + 3 Quinone <=> Protoporphyrin + 3 Hydroquinone (R09489, EC 1.3.5.3). Catalysed by menaquinone-dependent protoporphyrinogen oxidase: hemG (SOPEG_3607).
(10) Protoporphyrin <=> Heme. Protoporphyrin + Fe2+ <=> Heme + 2 H+ (R00310, EC 4.98.1.1). Catalysed by protoporphyrin/coproporphyrin ferrochelatase: hemH (SOPEG_3974).

Valine/isoleucine biosynthesis, pyruvate => valine / 2-oxobutanoate => isoleucine (module M00019, partly present)
(1) Pyruvate <=> (S)-2-Acetolactate. (S)-2-Acetolactate + CO2 <=> 2 Pyruvate (R00226, EC 2.2.1.6). Catalysed by acetolactate synthase I/III small subunit: ilvH (SOPEG_2079); acetolactate synthase II small subunit: ilvM (SOPEG_0394).
(2) (S)-2-Acetolactate <=> 3-Hydroxy-3-methyl-2-oxobutanoic acid (R05071, EC 1.1.1.86). Catalysed by ketol-acid reductoisomerase: ilvC (SOPEG_0389).
(3) 3-Hydroxy-3-methyl-2-oxobutanoic acid <=> (R)-2,3-Dihydroxy-3-methylbutanoate. (R)-2,3-Dihydroxy-3-methylbutanoate + NADP+ <=> 3-Hydroxy-3-methyl-2-oxobutanoic acid + NADPH + H+ (R04440, EC 1.1.1.86). Catalysed by ketol-acid reductoisomerase: ilvC.
- Alternative to steps 2-3: (S)-2-Acetolactate => (R)-2,3-Dihydroxy-3-methylbutanoate. (R)-2,3-Dihydroxy-3-methylbutanoate + NADP+ <=> (S)-2-Acetolactate + NADPH + H+ (R04439, EC 1.1.1.86). Catalysed by ketol-acid reductoisomerase: ilvC.
(4) (R)-2,3-Dihydroxy-3-methylbutanoate <=> 3-Methyl-2-oxobutanoic acid. Reaction R04441. No gene is listed for this step.
(5) 3-Methyl-2-oxobutanoic acid <=> L-Valine. Reaction R01214 (ilvE), as in step 1 of module M00119.
(6) New starting compound: 2-Oxobutanoate <=> (S)-2-Aceto-2-hydroxybutanoate. Pyruvate + 2-Oxobutanoate <=> (S)-2-Aceto-2-hydroxybutanoate + CO2 (R08648, EC 2.2.1.6). Catalysed by acetolactate synthase I/III small subunit: ilvH; acetolactate synthase II small subunit: ilvM.
(7) (S)-2-Aceto-2-hydroxybutanoate <=> (R)-3-Hydroxy-3-methyl-2-oxopentanoate (R05069, EC 1.1.1.86). Catalysed by ketol-acid reductoisomerase: ilvC.
(8) (R)-3-Hydroxy-3-methyl-2-oxopentanoate <=> (R)-2,3-Dihydroxy-3-methylpentanoate. (R)-2,3-Dihydroxy-3-methylpentanoate + NADP+ <=> (R)-3-Hydroxy-3-methyl-2-oxopentanoate + NADPH + H+ (R05068, EC 1.1.1.86). Catalysed by ketol-acid reductoisomerase: ilvC.
(9) (R)-2,3-Dihydroxy-3-methylpentanoate <=> (S)-3-Methyl-2-oxopentanoic acid. Reaction R05070. No gene is listed for this step.
(10) (S)-3-Methyl-2-oxopentanoic acid <=> L-Isoleucine. L-Isoleucine + 2-Oxoglutarate <=> (S)-3-Methyl-2-oxopentanoic acid + L-Glutamate (R02199, EC 2.6.1.42). Catalysed by branched-chain amino acid aminotransferase: ilvE.

Ubiquinone biosynthesis, prokaryotes, chorismate (+ polyprenyl-PP) => ubiquinol (module M00117, partly present)
(1) Chorismate <=> 4-Hydroxybenzoate. Reaction R01302. No gene is listed for this step.
(2) 4-Hydroxybenzoate + all-trans-Polyprenyl diphosphate <=> 4-Hydroxy-3-polyprenylbenzoate. all-trans-Polyprenyl diphosphate + 4-Hydroxybenzoate <=> 4-Hydroxy-3-polyprenylbenzoate + Diphosphate (R05000, EC 2.5.1.39). Catalysed by 4-hydroxybenzoate polyprenyltransferase: ubiA (SOPEG_3656).
(3) 4-Hydroxy-3-polyprenylbenzoate <=> 2-Polyprenylphenol. 2-Polyprenylphenol + CO2 <=> 4-Hydroxy-3-polyprenylbenzoate (R04985, EC 4.1.1.98). Catalysed by 4-hydroxy-3-polyprenylbenzoate decarboxylase: ubiD (SOPEG_3612); flavin prenyltransferase: ubiX2 (SOPEG_2868).
(4) 2-Polyprenylphenol <=> 2-Polyprenyl-6-hydroxyphenol. 2-Polyprenylphenol + NADPH + H+ + Oxygen <=> 2-Polyprenyl-6-hydroxyphenol + NADP+ + H2O (R08768, EC 1.14.13.240). Catalysed by 2-polyprenylphenol 6-hydroxylase: visC (SOPEG_3900).
(5) 2-Polyprenyl-6-hydroxyphenol <=> 2-Polyprenyl-6-methoxyphenol. 2-Polyprenyl-6-hydroxyphenol + S-Adenosyl-L-methionine <=> 2-Polyprenyl-6-methoxyphenol + S-Adenosyl-L-homocysteine (R08769, EC 2.1.1.222). Catalysed by 2-polyprenyl-6-hydroxyphenyl methylase / 3-demethylubiquinone-9 3-methyltransferase: ubiG (SOPEG_2811).
(6) 2-Polyprenyl-6-methoxyphenol <=> 2-Methoxy-6-all-trans-polyprenyl-1,4-benzoquinol. 2-Polyprenyl-6-methoxyphenol + Oxygen <=> 2-Methoxy-6-all-trans-polyprenyl-1,4-benzoquinol + H2O (R12658, EC 1.14.13.-). Catalysed by 2-octaprenyl-6-methoxyphenol hydroxylase: ubiH (SOPEG_3899).
(7) 2-Methoxy-6-all-trans-polyprenyl-1,4-benzoquinol <=> 5-Methoxy-2-methyl-3-(all-trans-polyprenyl)benzene-1,4-diol. S-Adenosyl-L-methionine + 2-Methoxy-6-all-trans-polyprenyl-1,4-benzoquinol <=> S-Adenosyl-L-homocysteine + 5-Methoxy-2-methyl-3-(all-trans-polyprenyl)benzene-1,4-diol (R09737, EC 2.1.1.201). Catalysed by demethylmenaquinone methyltransferase / 2-methoxy-6-polyprenyl-1,4-benzoquinol methylase: ubiE (SOPEG_3619).
(8) 5-Methoxy-2-methyl-3-(all-trans-polyprenyl)benzene-1,4-diol <=> 3-Demethylubiquinol. 5-Methoxy-2-methyl-3-(all-trans-polyprenyl)benzene-1,4-diol + Reduced acceptor + Oxygen <=> 3-Demethylubiquinol + Acceptor + H2O (R12067, EC 1.14.99.60). Catalysed by 3-demethoxyubiquinol 3-hydroxylase: ubiF (SOPEG_2006).
(9) 3-Demethylubiquinol <=> Ubiquinol. S-Adenosyl-L-methionine + 3-Demethylubiquinol <=> S-Adenosyl-L-homocysteine + Ubiquinol (R12657, EC 2.1.1.64). Catalysed by 2-polyprenyl-6-hydroxyphenyl methylase / 3-demethylubiquinone-9 3-methyltransferase: ubiG.

C5 isoprenoid biosynthesis, non-mevalonate pathway (module M00096, partly present)
(1) D-Glyceraldehyde 3-phosphate + Pyruvate <=> 1-Deoxy-D-xylulose 5-phosphate. Pyruvate + D-Glyceraldehyde 3-phosphate <=> 1-Deoxy-D-xylulose 5-phosphate + CO2 (R05636, EC 2.2.1.7). Catalysed by 1-deoxy-D-xylulose-5-phosphate synthase: dxs (SOPEG_4022).
(2) 1-Deoxy-D-xylulose 5-phosphate <=> 2-C-Methyl-D-erythritol 4-phosphate. 2-C-Methyl-D-erythritol 4-phosphate + NADP+ <=> 1-Deoxy-D-xylulose 5-phosphate + NADPH + H+ (R05688, EC 1.1.1.267). Catalysed by 1-deoxy-D-xylulose-5-phosphate reductoisomerase: dxr (SOPEG_3395).
(3) 2-C-Methyl-D-erythritol 4-phosphate <=> 4-(Cytidine 5'-diphospho)-2-C-methyl-D-erythritol. 2-C-Methyl-D-erythritol 4-phosphate + CTP <=> 4-(Cytidine 5'-diphospho)-2-C-methyl-D-erythritol + Diphosphate (R05633, EC 2.7.7.60). Catalysed by 2-C-methyl-D-erythritol 4-phosphate cytidylyltransferase: ispD (SOPEG_1025).
(4) 4-(Cytidine 5'-diphospho)-2-C-methyl-D-erythritol <=> 2-Phospho-4-(cytidine 5'-diphospho)-2-C-methyl-D-erythritol. 4-(Cytidine 5'-diphospho)-2-C-methyl-D-erythritol + ATP <=> 2-Phospho-4-(cytidine 5'-diphospho)-2-C-methyl-D-erythritol + ADP (R05634, EC 2.7.1.148). Catalysed by 4-diphosphocytidyl-2-C-methyl-D-erythritol kinase: ispE (SOPEG_2483).
(5) 2-Phospho-4-(cytidine 5'-diphospho)-2-C-methyl-D-erythritol <=> 2-C-Methyl-D-erythritol 2,4-cyclodiphosphate. 2-Phospho-4-(cytidine 5'-diphospho)-2-C-methyl-D-erythritol <=> 2-C-Methyl-D-erythritol 2,4-cyclodiphosphate + CMP (R05637, EC 4.6.1.12). Catalysed by 2-C-methyl-D-erythritol 2,4-cyclodiphosphate synthase: ispF (SOPEG_1026).
(6) 2-C-Methyl-D-erythritol 2,4-cyclodiphosphate <=> 1-Hydroxy-2-methyl-2-butenyl 4-diphosphate. 2-C-Methyl-D-erythritol 2,4-cyclodiphosphate + 2 Reduced ferredoxin <=> 1-Hydroxy-2-methyl-2-butenyl 4-diphosphate + H2O + 2 Oxidized ferredoxin (R08689, EC 1.17.7.1). Catalysed by (E)-4-hydroxy-3-methylbut-2-enyl-diphosphate synthase: ispG (SOPEG_3103). Alternatively: 1-Hydroxy-2-methyl-2-butenyl 4-diphosphate + H2O + Oxidized flavodoxin <=> 2-C-Methyl-D-erythritol 2,4-cyclodiphosphate + Reduced flavodoxin (R10859, EC 1.17.7.3). Catalysed by (E)-4-hydroxy-3-methylbut-2-enyl-diphosphate synthase: ispG.
(7) 1-Hydroxy-2-methyl-2-butenyl 4-diphosphate <=> Isopentenyl diphosphate. 1-Hydroxy-2-methyl-2-butenyl 4-diphosphate + 2 Reduced ferredoxin + 2 H+ <=> Isopentenyl diphosphate + 2 Oxidized ferredoxin + H2O (R05884, EC 1.17.7.4). Catalysed by 4-hydroxy-3-methylbut-2-en-1-yl diphosphate reductase: ispH (SOPEG_1371).
(8) Isopentenyl diphosphate <=> Dimethylallyl diphosphate. Reaction R01123. No gene is listed for this step.

Lysine biosynthesis, DAP aminotransferase pathway, aspartate => lysine (module M00527, partly present)
(1) L-Aspartate <=> 4-Phospho-L-aspartate. Reaction R00480 (thrA), as in step 1 of module M00018.
(2) 4-Phospho-L-aspartate <=> L-Aspartate 4-semialdehyde. Reaction R02291 (asd), as in step 2 of module M00018.
(3) L-Aspartate 4-semialdehyde <=> (2S,4S)-4-Hydroxy-2,3,4,5-tetrahydrodipicolinate. L-Aspartate 4-semialdehyde + Pyruvate <=> (2S,4S)-4-Hydroxy-2,3,4,5-tetrahydrodipicolinate + H2O (R10147, EC 4.3.3.7). Catalysed by 4-hydroxy-tetrahydrodipicolinate synthase: dapA (SOPEG_3016).
(4) (2S,4S)-4-Hydroxy-2,3,4,5-tetrahydrodipicolinate <=> 2,3,4,5-Tetrahydrodipicolinate. 2,3,4,5-Tetrahydrodipicolinate + NAD+ + H2O <=> (2S,4S)-4-Hydroxy-2,3,4,5-tetrahydrodipicolinate + NADH + H+ (R04198, EC 1.17.1.8). Catalysed by 4-hydroxy-tetrahydrodipicolinate reductase: dapB (SOPEG_1373). Alternatively: 2,3,4,5-Tetrahydrodipicolinate + NADP+ + H2O <=> (2S,4S)-4-Hydroxy-2,3,4,5-tetrahydrodipicolinate + NADPH + H+ (R04199, EC 1.17.1.8). Catalysed by 4-hydroxy-tetrahydrodipicolinate reductase: dapB.
(5) 2,3,4,5-Tetrahydrodipicolinate <=> LL-2,6-Diaminoheptanedioate. Reaction R07613. No gene is listed for this step.
(6) LL-2,6-Diaminoheptanedioate <=> meso-2,6-Diaminoheptanedioate (R02735, EC 5.1.1.7). Catalysed by diaminopimelate epimerase: dapF (SOPEG_0330).
(7) meso-2,6-Diaminoheptanedioate <=> L-Lysine. meso-2,6-Diaminoheptanedioate <=> L-Lysine + CO2 (R00451, EC 4.1.1.20). Catalysed by diaminopimelate decarboxylase: lysA (SOPEG_3459).

Ubiquinone biosynthesis, O2-independent, prokaryotes, chorismate (+ polyprenyl-PP) => ubiquinol (module M00989, partly present)
(1) Chorismate <=> 4-Hydroxybenzoate. Reaction R01302. No gene is listed for this step.
(2) 4-Hydroxybenzoate + all-trans-Polyprenyl diphosphate <=> 4-Hydroxy-3-polyprenylbenzoate. Reaction R05000 (ubiA), as in step 2 of module M00117.
(3) 4-Hydroxy-3-polyprenylbenzoate <=> 2-Polyprenylphenol. Reaction R04985 (ubiD, ubiX2), as in step 3 of module M00117.
(4) 2-Polyprenylphenol <=> 2-Polyprenyl-6-hydroxyphenol. 2-Polyprenylphenol + Prephenate + Acceptor <=> 2-Polyprenyl-6-hydroxyphenol + Phenylpyruvate + CO2 + Reduced acceptor (R13439, EC 1.97.1.15). Catalysed by 2-(all-trans-polyprenyl)phenol 6-hydroxylase (prephenate) UbiU: yhbU (SOPEG_1306).
(5) 2-Polyprenyl-6-hydroxyphenol <=> 2-Polyprenyl-6-methoxyphenol. Reaction R08769 (ubiG), as in step 5 of module M00117.
(6) 2-Polyprenyl-6-methoxyphenol <=> 2-Methoxy-6-all-trans-polyprenyl-1,4-benzoquinol. 2-Polyprenyl-6-methoxyphenol + Prephenate + Acceptor <=> 2-Methoxy-6-all-trans-polyprenyl-1,4-benzoquinol + Phenylpyruvate + CO2 + Reduced acceptor (R13440, EC 1.97.1.15). Catalysed by 2-(all-trans-polyprenyl)phenol 6-hydroxylase (prephenate) UbiU: yhbU.
(7) 2-Methoxy-6-all-trans-polyprenyl-1,4-benzoquinol <=> 5-Methoxy-2-methyl-3-(all-trans-polyprenyl)benzene-1,4-diol. Reaction R09737 (ubiE), as in step 7 of module M00117.
(8) 5-Methoxy-2-methyl-3-(all-trans-polyprenyl)benzene-1,4-diol <=> 3-Demethylubiquinol. 5-Methoxy-2-methyl-3-(all-trans-polyprenyl)benzene-1,4-diol + Prephenate + Acceptor <=> 3-Demethylubiquinol + Phenylpyruvate + CO2 + Reduced acceptor (R13441, EC 1.97.1.15). Catalysed by 2-(all-trans-polyprenyl)phenol 6-hydroxylase (prephenate) UbiU: yhbU.
(9) 3-Demethylubiquinol <=> Ubiquinol. Reaction R12657 (ubiG), as in step 9 of module M00117.

Ornithine-ammonia cycle (module M00978, partly present)
(1) Ammonia <=> L-Glutamine. ATP + L-Glutamate + Ammonia <=> ADP + Orthophosphate + L-Glutamine (R00253, EC 6.3.1.2). Catalysed by glutamine synthetase: glnA (SOPEG_3351).
(2) L-Glutamine <=> Carbamoyl phosphate. 2 ATP + L-Glutamine + HCO3- + H2O <=> 2 ADP + Orthophosphate + L-Glutamate + Carbamoyl phosphate (R00575, EC 6.3.5.5). Catalysed by carbamoyl-phosphate synthase large subunit: carB (SOPEG_1375); carbamoyl-phosphate synthase small subunit: carA (SOPEG_1374).
(3) Carbamoyl phosphate <=> L-Citrulline. Carbamoyl phosphate + L-Ornithine <=> Orthophosphate + L-Citrulline (R01398, EC 2.1.3.3). Catalysed by ornithine carbamoyltransferase: argI (SOPEG_2117).
(4) L-Citrulline <=> N-(L-Arginino)succinate. ATP + L-Citrulline + L-Aspartate <=> AMP + Diphosphate + N-(L-Arginino)succinate (R01954, EC 6.3.4.5). Catalysed by argininosuccinate synthase: argG (SOPEG_2329).
(5) N-(L-Arginino)succinate <=> L-Arginine. N-(L-Arginino)succinate <=> Fumarate + L-Arginine (R01086, EC 4.3.2.1). Catalysed by argininosuccinate lyase: argH (SOPEG_2700).
(6) L-Arginine <=> CO2 + Ammonia. Reaction R13308. No gene is listed for this step.

Phenylalanine biosynthesis, chorismate => phenylpyruvate => phenylalanine (module M00024, partly present)
(1) Chorismate <=> Prephenate (R01715, EC 5.4.99.5). Catalysed by chorismate mutase / prephenate dehydratase: pheA (SOPEG_0749); chorismate mutase / prephenate dehydrogenase: tyrA (SOPEG_0748).
(2) Prephenate <=> Phenylpyruvate. Prephenate <=> Phenylpyruvate + H2O + CO2 (R01373, EC 4.2.1.51, 4.2.1.91). Catalysed by cyclohexadienyl dehydratase: pheC (SOPEG_3261); chorismate mutase / prephenate dehydratase: pheA.
(3) Phenylpyruvate <=> L-Phenylalanine. L-Phenylalanine + 2-Oxoglutarate <=> Phenylpyruvate + L-Glutamate (R00694, EC 2.6.1.1). Catalysed by aspartate aminotransferase: SOPEG_1701; aspartate aminotransferase: aspC1 (SOPEG_1632).

C10-C20 isoprenoid biosynthesis, bacteria (module M00364, partly present)
(1) Dimethylallyl diphosphate + Isopentenyl diphosphate <=> Geranyl diphosphate. Dimethylallyl diphosphate + Isopentenyl diphosphate <=> Diphosphate + Geranyl diphosphate (R01658, EC 2.5.1.1). Catalysed by farnesyl diphosphate synthase: ispA (SOPEG_4021).
(2) Geranyl diphosphate + Isopentenyl diphosphate <=> trans,trans-Farnesyl diphosphate. Geranyl diphosphate + Isopentenyl diphosphate <=> Diphosphate + trans,trans-Farnesyl diphosphate (R02003, EC 2.5.1.10). Catalysed by farnesyl diphosphate synthase: ispA.
(3) trans,trans-Farnesyl diphosphate + Isopentenyl diphosphate <=> Geranylgeranyl diphosphate. Reaction R02061. No gene is listed for this step.

dTDP-L-Rha biosynthesis, Glc-1P => dTDP-L-Rha (module M00793, partly present)
(1) D-Glucose 1-phosphate <=> dTDP-glucose. dTTP + D-Glucose 1-phosphate <=> Diphosphate + dTDP-glucose (R02328, EC 2.7.7.24). Catalysed by glucose-1-phosphate thymidylyltransferase: rffH (SOPEG_0378).
(2) dTDP-glucose <=> dTDP-4-oxo-6-deoxy-D-glucose. dTDP-glucose <=> dTDP-4-oxo-6-deoxy-D-glucose + H2O (R06513, EC 4.2.1.46). Catalysed by dTDP-glucose 4,6-dehydratase: rffG (SOPEG_0379).
(3) dTDP-4-oxo-6-deoxy-D-glucose <=> dTDP-4-dehydro-beta-L-rhamnose. Reaction R06514. No gene is listed for this step.
(4) dTDP-4-dehydro-beta-L-rhamnose <=> dTDP-L-rhamnose. Reaction R02777. No gene is listed for this step.

Further reactions
- trans-Anhydromevalonate 5-phosphate <=> Isopentenyl phosphate. trans-Anhydromevalonate 5-phosphate <=> Isopentenyl phosphate + CO2 (R12895, EC 4.1.1.126). Catalysed by flavin prenyltransferase: ubiX2.
- 2-Phosphoglycolate <=> Glycolate. 2-Phosphoglycolate + H2O <=> Glycolate + Orthophosphate (R01334, EC 3.1.3.18). Catalysed by phosphoglycolate phosphatase: gph (SOPEG_0269).
- Hydrogen peroxide <=> Oxygen. 2 Hydrogen peroxide <=> Oxygen + 2 H2O (R00009, EC 1.11.1.6). Catalysed by catalase: katE (SOPEG_2280).
- Glycine <=> L-Serine. 5,10-Methylenetetrahydrofolate + Glycine + H2O <=> Tetrahydrofolate + L-Serine (R00945, EC 2.1.2.1). Catalysed by glycine hydroxymethyltransferase: glyA (SOPEG_3118).
- Glycine <=> Ammonia. Glycine + Tetrahydrofolate + NAD+ <=> 5,10-Methylenetetrahydrofolate + Ammonia + CO2 + NADH + H+ (R01221, EC 1.4.1.27). Catalysed by dihydrolipoyl dehydrogenase: lpdA (SOPEG_2669); glycine cleavage system T protein (aminomethyltransferase): gcvT (SOPEG_3901); glycine cleavage system H protein: gcvH (SOPEG_3902).
- Demethylmenaquinol <=> Menaquinol. Demethylmenaquinol + S-Adenosyl-L-methionine <=> Menaquinol + S-Adenosyl-L-homocysteine (R09736, EC 2.1.1.163). Catalysed by demethylmenaquinone methyltransferase / 2-methoxy-6-polyprenyl-1,4-benzoquinol methylase: ubiE.
- D-Fructose 6-phosphate <=> D-Mannose 6-phosphate. D-Mannose 6-phosphate <=> D-Fructose 6-phosphate (R00772, EC 5.3.1.8). Catalysed by mannose-6-phosphate isomerase: manA (SOPEG_2342).
- D-Mannose 6-phosphate <=> D-Mannose 1-phosphate (R01818, EC 5.4.2.8). Catalysed by phosphomannomutase: cpsG (SOPEG_1953).
- D-Mannose 1-phosphate <=> GDP-mannose. GTP + D-Mannose 1-phosphate <=> Diphosphate + GDP-mannose (R00885, EC 2.7.7.13). Catalysed by mannose-1-phosphate guanylyltransferase: cpsB (SOPEG_1952).
- Anthraniloyl-CoA <=> 2-Methylquinolin-4-ol. Anthraniloyl-CoA + 2 Malonyl-CoA <=> 2-Methylquinolin-4-ol + 3 CO2 + 3 CoA (R12049, EC 2.3.1.-). Catalysed by acyl carrier protein: acpP (SOPEG_2147).
- Indoleglycerol phosphate <=> Indole. Indoleglycerol phosphate <=> Indole + D-Glyceraldehyde 3-phosphate (R02340, EC 4.2.1.20). Catalysed by tryptophan synthase alpha chain: trpA (SOPEG_2521).
- L-Methionine <=> S-Adenosyl-L-methionine. Orthophosphate + Diphosphate + S-Adenosyl-L-methionine <=> ATP + L-Methionine + H2O (R00177, EC 2.5.1.6). Catalysed by S-adenosylmethionine synthetase: metK (SOPEG_3883).
- Acetyl-CoA + Oxaloacetate <=> Citrate. Citrate + CoA <=> Acetyl-CoA + H2O + Oxaloacetate (R00351, EC 2.3.3.1). Catalysed by citrate synthase: gltA (SOPEG_0686).
- Indoleglycerol phosphate <=> L-Tryptophan. L-Serine + Indoleglycerol phosphate <=> L-Tryptophan + D-Glyceraldehyde 3-phosphate + H2O (R02722, EC 4.2.1.20). Catalysed by tryptophan synthase alpha chain: trpA.
- alpha-Isopropylmalate <=> 2-Isopropylmaleate. alpha-Isopropylmalate <=> 2-Isopropylmaleate + H2O (R03968, EC 4.2.1.33). Catalysed by 3-isopropylmalate/(R)-2-methylmalate dehydratase small subunit: leuD (SOPEG_2084).
- (2R,3S)-3-Isopropylmalate <=> 2-Isopropylmaleate. (2R,3S)-3-Isopropylmalate <=> 2-Isopropylmaleate + H2O (R04001, EC 4.2.1.33). Catalysed by 3-isopropylmalate/(R)-2-methylmalate dehydratase small subunit: leuD.
